CoA synthesis in Staphylococcus aureus subsp aureus CIG1835
Subsystem of AGORA2 Staphylococcus aureus subsp aureus CIG1835, a genome-scale metabolic model of Staphylococcus aureus subsp aureus CIG1835, version 2.01. It holds 11 reactions and 11 genes.

- apoprotein + CoA -> acyl carrier protein + H+ + adenosine 3,5-bismonophosphate(4-) in the cytosol. acyl-carrier protein synthase (EC 2.7.8.7), encoded by DH60_RS16170. MetaNetX MNXR81542.
- 3-methyl-2-oxobutanoate + H2O + 5,10-Methylenetetrahydrofolate -> 2-Dehydropantoate + 5,6,7,8-Tetrahydrofolate in the cytosol. 3-methyl-2-oxobutanoate hydroxymethyltransferase (EC 2.1.2.11), encoded by 931441.3.127.peg. MetaNetX MNXR3626.
- 2-Dehydropantoate + H+ + NADPH -> NADP+ + (R)-Pantoate in the cytosol. 2-dehydropantoate 2-reductase (EC 1.1.1.169), encoded by 931441.3.128.peg or 931441.3.1633.peg.
- beta-alanine + ATP + (R)-Pantoate -> AMP + H+ + (R)-Pantothenate + Diphosphate in the cytosol. pantothenate synthase (EC 6.3.2.1), encoded by 931441.3.126.peg. MetaNetX MNXR4088.
- ATP + (R)-Pantothenate -> D-4-Phosphopantothenate + ADP + H+ in the cytosol. Pantothenate Kinase (EC 2.7.1.33), encoded by 931441.3.2439_8.peg. Rhea 16376; KEGG R03018; MetaNetX MNXR103050.
- D-4-Phosphopantothenate + ATP + L-cysteine -> N-((R)-4-Phosphopantothenoyl)-L-cysteine + AMP + H+ + Diphosphate in the cytosol. Phosphopantothenate-Cysteine Ligase (EC 6.3.2.-, 6.3.2.5), encoded by DH60_RS10515. Rhea 25159; KEGG R04230; MetaNetX MNXR103120.
- N-((R)-4-Phosphopantothenoyl)-L-cysteine + H+ -> CO2 + Pantetheine 4-phosphate in the cytosol. Phosphopantothenoylcysteine Decarboxylase (EC 4.1.1.36), encoded by 931441.3.1291.peg or 931441.3.2123.peg. Rhea 16796; KEGG R03269; MetaNetX MNXR103098.
- ATP + H+ + Pantetheine 4-phosphate -> Dephospho-CoA + Diphosphate in the cytosol. Phosphopantetheine Adenylyltransferase (Ec 2.7.7.3), encoded by 931441.3.1204_15.peg. MetaNetX MNXR4514.
- ATP + Dephospho-CoA -> ADP + CoA + H+ in the cytosol. Dephospho Coenzyme A Kinase (EC 2.7.1.24), encoded by 931441.3.1998_12.peg. Rhea 18248; KEGG R00130; MetaNetX MNXR97762.
- ATP + pantetheine <-> ADP + H+ + Pantetheine 4-phosphate in the cytosol. ATP:Pantothenate 4-Phosphotransferase (EC 2.7.1.33), encoded by 931441.3.2439_8.peg. MetaNetX MNXR5843.
- D-4-Phosphopantothenate + CTP + L-cysteine -> N-((R)-4-Phosphopantothenoyl)-L-cysteine + CMP + H+ + Diphosphate in the cytosol. (R)-4-Phosphopantothenate:L-Cysteine Ligase Ec:6.3.2.5, encoded by 931441.3.1291.peg. MetaNetX MNXR4400.